Cardiolipin Biosynthesis CL(i-14:0/a-17:0/i-19:0/i-22:0) (SMP0422161)

Organism: Mus musculus
Category: Metabolite Pathway / Metabolic

Description
Cardiolipin (CL) is an important component of the inner mitochondrial membrane where it constitutes about 20% of the total lipid composition. It is essential for the optimal function of numerous enzymes that are involved in mitochondrial energy metabolism (Wikipedia). Cardiolipin biosynthesis occurs mainly in the mitochondria, but there also exists an alternative synthesis route for CDP-diacylglycerol that takes place in the endoplasmic reticulum. This second route may supplement this pathway. All membrane-localized enzymes are coloured dark green in the image. First, dihydroxyacetone phosphate (or glycerone phosphate) from glycolysis is used by the cytosolic enzyme glycerol-3-phosphate dehydrogenase [NAD(+)] to synthesize sn-glycerol 3-phosphate. Second, the mitochondrial outer membrane enzyme glycerol-3-phosphate acyltransferase esterifies an acyl-group to the sn-1 position of sn-glycerol 3-phosphate to form 1-acyl-sn-glycerol 3-phosphate (lysophosphatidic acid or LPA). Third, the enzyme 1-acyl-sn-glycerol-3-phosphate acyltransferase converts LPA into phosphatidic acid (PA or 1,2-diacyl-sn-glycerol 3-phosphate) by esterifying an acyl-group to the sn-2 position of the glycerol backbone. PA is then transferred to the inner mitochondrial membrane to continue cardiolipin synthesis. Fourth, magnesium-dependent phosphatidate cytidylyltransferase catalyzes the conversion of PA into CDP-diacylglycerol. Fifth, CDP-diacylglycerol--glycerol-3-phosphate 3-phosphatidyltransferase synthesizes phosphatidylglycerophosphate (PGP). Sixth, phosphatidylglycerophosphatase and protein-tyrosine phosphatase dephosphorylates PGP to form phosphatidylglycerol (PG). Last, cardiolipin synthase catalyzes the synthesis of cardiolipin by transferring a phosphatidyl group from a second CDP-diacylglycerol to PG. It requires a divalent metal cation cofactor.

Proteins
Glycerol-3-phosphate dehydrogenase [NAD(+)], cytoplasmic (Gpd1, P13707); Glycerol-3-phosphate dehydrogenase [NAD(+)], cytoplasmic (Gpd1, Q5DTS5); 1-Acyl-sn-glycerol-3-phosphate acyltransferase epsilon (Agpat5, Q9D1E8); 1-acyl-sn-glycerol-3-phosphate acyltransferase epsilon (Agpat5, Q8CGN6); Phosphatidate cytidylyltransferase 2 (Cds2, Q99L43); Phosphatidate cytidylyltransferase 2 (Cds2, Q6NSU1); CDP-diacylglycerol--glycerol-3-phosphate 3-phosphatidyltransferase, mitochondrial (Pgs1, Q8BHF7); CDP-diacylglycerol--glycerol-3-phosphate 3-phosphatidyltransferase, mitochondrial (Pgs1, Q8R4R7); Phosphatidylglycerophosphatase and protein-tyrosine phosphatase 1 (Ptpmt1, Q66GT5); Phosphatidylglycerophosphatase and protein-tyrosine phosphatase 1 (Ptpmt1, Q9D622); Glycerol-3-phosphate acyltransferase; Cardiolipin synthase

Genes in the diagram
Gpam, Crls1

Metabolites
Anteisoheptadecanoyl-CoA; CDP-DG(i-14:0/a-17:0); CDP-DG(i-19:0/i-22:0); Coenzyme A; Cytidine monophosphate; Cytidine triphosphate; Dihydroxyacetone phosphate; Glycerol 3-phosphate; Hydrogen Ion; Isotetradecanoyl-CoA; LysoPA(i-14:0/0:0); NAD; NADH; PA(i-14:0/a-17:0); PG(16:0/16:0); PGP(i-14:0/a-17:0); Phosphate; Pyrophosphate; Water

Reactions among these elements
1. Dihydroxyacetone phosphate + NADH => Glycerol 3-phosphate + NAD; catalysed by Glycerol-3-phosphate dehydrogenase [NAD(+)], cytoplasmic (Gpd1)
2. Isotetradecanoyl-CoA + Glycerol 3-phosphate => Coenzyme A + LysoPA(i-14:0/0:0); catalysed by Glycerol-3-phosphate acyltransferase
3. LysoPA(i-14:0/0:0) + Anteisoheptadecanoyl-CoA => PA(i-14:0/a-17:0) + Coenzyme A; catalysed by 1-Acyl-sn-glycerol-3-phosphate acyltransferase epsilon
4. Cytidine triphosphate + PA(i-14:0/a-17:0) => Pyrophosphate + CDP-DG(i-14:0/a-17:0); catalysed by Phosphatidate cytidylyltransferase 2
5. CDP-DG(i-14:0/a-17:0) + Glycerol 3-phosphate => PGP(i-14:0/a-17:0) + Cytidine monophosphate; catalysed by CDP-diacylglycerol--glycerol-3-phosphate 3-phosphatidyltransferase, mitochondrial

References
PMID 3027100, PMID 3755721, PMID 3015943, PMID 1721057, PMID 16682971, PMID 16141072